Organism: Bos taurus
Category: Metabolite Pathway / Metabolic
Propagated by homology from SMP0019093

Summary:
A triglyceride (TG, triacylglycerol, TAG, or triacylglyceride) is an ester derived from glycerol and three fatty acids. Triglycerides are the main constituents of body fat in humans and other animals, as well as vegetable fat. They are also present in the blood to enable the bidirectional transference of adipose fat and blood glucose from the liver, and are a major component of human skin oils. (Wikipedia) De novo biosynthesis of triglycerides is also known as the phosphatidic acid pathway, and it is mainly associated with the liver and adipose tissue. All membrane-localized enzymes are coloured dark green in the image. First, dihydroxyacetone phosphate (or glycerone phosphate) from glycolysis is used by the cytosolic enzyme glycerol-3-phosphate dehydrogenase [NAD(+)] to synthesize sn-glycerol 3-phosphate. Second, the mitochondrial outer membrane enzyme glycerol-3-phosphate acyltransferase esterifies an acyl-group to the sn-1 position of sn-glycerol 3-phosphate to form 1-acyl-sn-glycerol 3-phosphate (lysophosphatidic acid or LPA). The next three steps are localized to the endoplasmic reticulum membrane. The enzyme 1-acyl-sn-glycerol-3-phosphate acyltransferase converts LPA into phosphatidic acid (1,2-diacyl-sn-glycerol 3-phosphate) by esterifying an acyl-group to the sn-2 position of the glycerol backbone. Next, magnesium-dependent phosphatidate phosphatase catalyzes the conversion of phosphatidic acid into diacylglycerol. Last, the enzyme diacylglycerol O-acyltransferase synthesizes triacylglycerol from diacylglycerol and a fatty acyl-CoA.

Proteins:
Glycerol-3-phosphate dehydrogenase [NAD(+)], cytoplasmic (GPD1, Q5EA88)

Metabolites:
Coenzyme A; DG(20:0/18:1(9Z)/0:0); Dihydroxyacetone phosphate; Eicosanoyl-CoA; Glycerol 3-phosphate; Hydrogen Ion; LysoPA(20:0/0:0); Myristoleoyl-CoA; NAD; NADH; Oleoyl-CoA; PA(20:0/18:1(9Z)); Phosphate; TG(20:0/18:1(9Z)/14:1(9Z)); Water

Reactions among these elements:
1. Dihydroxyacetone phosphate + NADH => Glycerol 3-phosphate + NAD; catalyst: Glycerol-3-phosphate dehydrogenase [NAD(+)], cytoplasmic (GPD1)
2. Eicosanoyl-CoA + Glycerol 3-phosphate => Coenzyme A + LysoPA(20:0/0:0); catalyst: Glycerol-3-phosphate acyltransferase (GNPAT)
3. LysoPA(20:0/0:0) + Oleoyl-CoA => Coenzyme A + PA(20:0/18:1(9Z)); catalyst: 1-Acyl-sn-glycerol-3-phosphate acyltransferase
4. PA(20:0/18:1(9Z)) + Water => DG(20:0/18:1(9Z)/0:0) + Phosphate; catalyst: Phosphatidate phosphatase
5. DG(20:0/18:1(9Z)/0:0) + Myristoleoyl-CoA => TG(20:0/18:1(9Z)/14:1(9Z)) + Coenzyme A; catalyst: Diacylglycerol O-acyltransferase

References:
PMID 16305752, PMID 16276094, PMID 11860120, PMID 19393038, PMID 11827942, PMID 12077321

Pathway: De Novo Triacylglycerol Biosynthesis TG(20:0/18:1(9Z)/14:1(9Z)) (SMP0152755)